One subsystem of . (ModelSEED/MicrobiomeNotebooks), a genome-scale metabolic model of Mediterraneibacter gnavus ATCC 29149: 6 reactions and 5 genes.
The model file names no subsystems; reactions are grouped by the subsystem or pathway that their identifiers have in BiGG, VMH, KEGG or MetaCyc, so a group may be only a fragment of its pathway.

- Glucose-1-phosphate + TTP → PPi + dTDPglucose in the cytosol. dTTP:alpha-D-glucose-1-phosphate thymidylyltransferase (EC 2.7.7.24), encoded by MMHOAN_05255.
- dTDPglucose → H2O + dTDP-4-oxo-6-deoxy-D-glucose in the cytosol. dTDPglucose 4,6-hydro-lyase (EC 4.2.1.46), encoded by MMHOAN_05250.
- dTDP-4-oxo-6-deoxy-D-glucose ⇌ dTDP-4-oxo-L-rhamnose in the cytosol. dTDP-4-dehydro-6-deoxy-D-glucose 3,5-epimerase (EC 5.1.3.13), encoded by MMHOAN_05260.
- NADP + dTDP-rhamnose ⇌ NADPH + H+ + dTDP-4-oxo-L-rhamnose in the cytosol. dTDP-6-deoxy-L-mannose:NADP+ 4-oxidoreductase (EC 1.1.1.133), encoded by MMHOAN_05295.
- ATP + D-Glucose ⇌ ADP + H+ + D-glucose-6-phosphate in the cytosol. ATP:D-glucose 6-phosphotransferase (EC 2.7.1.1, 2.7.1.2), encoded by MMHOAN_10585.
- D-glucose-6-phosphate → Inositol 3-phosphate in the cytosol. 1D-myo-inositol-3-phosphate lyase (isomerizing) (EC 5.5.1.4), no gene assigned.

Genes: MMHOAN_05260, MMHOAN_05250, MMHOAN_05255, MMHOAN_10585, MMHOAN_05295

Subsystem: Streptomycin biosynthesis